One subsystem of Path2Models BMID000000141540, a genome-scale metabolic model of Moranella endobia (strain PCIT): 8 reactions and 4 genes.
The model assigns no subsystems; reactions are grouped by the KEGG pathway of their KEGG reaction, so a group may be only a fragment of its pathway. Arrows are two-way because the pipeline did not curate directions.

reaction | equation | compartment | EC | gene rule | PMID
Biotinyl-5'-AMP:apo-[carboxylase] ligase (AMP-forming) | H(+) + AMP + Holo-[carboxylase] <=> biotinyl-5'-AMP + Apo-[carboxylase] | intracellular | 6.3.4.10, 6.3.4.11, 6.3.4.15, 6.3.4.9 | MEPCIT_369 | -
biotin:CoA ligase (AMP-forming) | H(+) + ATP + biotin <=> diphosphate(3-) + biotinyl-5'-AMP | intracellular | 6.2.1.11, 6.3.4.10, 6.3.4.11, 6.3.4.15, 6.3.4.9 | MEPCIT_369 | -
3-hydroxyglutaryl-[acp]-methyl-ester:NADP+ oxidoreductase | H(+) + NADPH + 3-Ketoglutaryl-[acp] methyl ester <=> NADP(+) + 3-Hydroxyglutaryl-[acp] methyl ester | intracellular | 1.1.1.100 | MEPCIT_151 | -
glutaryl-[acp]-methyl-ester:NADP+ oxidoreductase | H(+) + NADPH + Enoylglutaryl-[acp] methyl ester <=> NADP(+) + Glutaryl-[acp] methyl ester | intracellular | 1.3.1.10 | MEPCIT_037 | -
glutaryl-[acp]-methyl-ester:malonyl-[acyl-carrier protein] C-acyltransferase (decarboxylating) | CO(2) + holo-[acyl-carrier protein] + 3-Ketopimeloyl-[acp] methyl ester <=> carboxyacetyl-[acyl-carrier protein] + Glutaryl-[acp] methyl ester | intracellular | 2.3.1.179, 2.3.1.41 | MEPCIT_325 | -
malonyl-[acyl-carrier protein]-methyl-ester:malonyl-[acyl-carrier protein] C-acyltransferase | CO(2) + holo-[acyl-carrier protein] + 3-Ketoglutaryl-[acp] methyl ester <=> carboxyacetyl-[acyl-carrier protein] + Malonyl-[acp] methyl ester | intracellular | 2.3.1.179, 2.3.1.41 | MEPCIT_325 | -
3-hydroxypimeloyl-[acp]-methyl-ester:NADP+ oxidoreductase | H(+) + NADPH + 3-Ketopimeloyl-[acp] methyl ester <=> NADP(+) + 3-Hydroxypimeloyl-[acp] methyl ester | intracellular | 1.1.1.100 | MEPCIT_151 | -
pimelyl-[acyl-carrier protein]-methyl-ester:NADP+ oxidoreductase | H(+) + NADPH + Enoylpimeloyl-[acp] methyl ester <=> Pimelyl-[acyl-carrier protein] methyl ester + NADP(+) | intracellular | 1.3.1.10 | MEPCIT_037 | -

Subsystem: Biotin metabolism